Glycolysis / Gluconeogenesis in Blautia faecis
Subsystem of 871665.38 (emmamglass/ProbioticsAndWomensHealth), a genome-scale metabolic model of Blautia faecis. It holds 24 reactions and 41 genes.
The model file names no subsystems; reactions are grouped by the subsystem or pathway that their identifiers have in BiGG, VMH, KEGG or MetaCyc, so a group may be only a fragment of its pathway.
Gene identifiers with a prefix, such as rum:CK1_34020, appear to be sequence matches in KEGG and can belong to other species.

1. 2-Phospho-D-glycerate 2,3-phosphomutase (rxn35234_c), EC 5.4.2.1, 5.4.2.11, 5.4.2.12
   3-Phosphoglycerate <=> 2-Phospho-D-glycerate  (cytosol)
   Genes: rum:CK1_34020 or drg:H9K76_20155 or aym:YM304_24670

2. 14-3-2-protein (rxn37953_c), EC 4.2.1.11
   2-Phospho-D-glycerate <=> H2O + Phosphoenolpyruvate  (cytosol)
   Genes: rob:CK5_30190 or bprs:CK3_03250

3. ATP:oxaloacetate carboxy-lyase (transphosphorylating) (rxn35519_c), EC 4.1.1.49
   ATP + Oxaloacetate <=> ADP + CO2 + Phosphoenolpyruvate  (cytosol)
   Genes: rum:CK1_21490

4. ATP:pyruvate 2-O-phosphotransferase (rxn35242_c), EC 2.7.1.40
   ADP + Phosphoenolpyruvate + H+ <=> ATP + Pyruvate  (cytosol)
   Genes: blab:EYS05_16580

5. pyruvate dehydrogenase E1 component alpha subunit (rxn31361_c), EC 1.2.4.1, 2.2.1.6, 4.1.1.1
   Pyruvate + TPP + H+ => CO2 + 2-Hydroxyethyl-ThPP  (cytosol)
   Genes: rum:CK1_13040 or rum:CK1_22040 or rob:CK5_31310 or rum:CK1_22030 or rob:CK5_23580

6. pyruvate synthase (rxn35453_c), EC 1.2.7.-, 1.2.7.1
   CoA + Pyruvate + 2 Oxidizedferredoxin <=> CO2 + Acetyl-CoA + H+ + 2 Reducedferredoxin  (cytosol)
   Genes: ruk:A4V00_00605 or rum:CK1_05800

7. (S)-Lactate:NAD+ oxidoreductase (rxn34240_c), EC 1.1.1.27
   L-Lactate + NAD <=> NADH + Pyruvate + H+  (cytosol)
   Genes: cpas:Clopa_4803 or byl:A4V09_16730

8. Alpha-D-Glucose-1-Phosphate Phosphohydrolase (rxn15095_c), EC 3.1.3.10
   H2O + Glucose-1-phosphate => Phosphate + ALPHA-D-GLUCOSE  (cytosol)
   Genes: soi:I872_10530 or hpk:Hprae_0488

9. ATP:alpha-D-glucose 6-phosphotransferase (rxn38359_c), EC 2.7.1.1, 2.7.1.2
   ATP + ALPHA-D-GLUCOSE <=> 6-O-phosphonato-alpha-D-glucopyranose + ADP + H+  (cytosol)
   Genes: sbr:SY1_10090 or rum:CK1_20330 or myl:C3E77_01360

10. RXN-6182 (rxn38399_c), EC 5.3.1.9
   6-O-phosphonato-alpha-D-glucopyranose <=> 6-O-phosphonato-beta-D-fructofuranose  (cytosol)
   Genes: vei:Veis_4222 or rum:CK1_11290

11. D-fructose 1,6-diphosphatase (rxn30665_c), EC 3.1.3.11
   H2O + 1,6-di-O-phosphonato-beta-D-fructofuranose <=> Phosphate + 6-O-phosphonato-beta-D-fructofuranose  (cytosol)
   Genes: blab:EYS05_12075

12. 6-phosphofructokinase (rxn38004_c), EC 2.7.1.11
   ATP + 6-O-phosphonato-beta-D-fructofuranose <=> ADP + H+ + 1,6-di-O-phosphonato-beta-D-fructofuranose  (cytosol)
   Genes: rob:CK5_02560 or byl:A4V09_03215 or rob:CK5_35030 or rob:CK5_22030

13. 1,6-Diphosphofructose aldolase (rxn38097_c), EC 4.1.2.13
   1,6-di-O-phosphonato-beta-D-fructofuranose <=> Glycerone-phosphate + Glyceraldehyde3-phosphate  (cytosol)
   Genes: rob:CK5_21960

14. Triosephosphate Isomerase (rxn33035_c), EC 5.3.1.1
   Glyceraldehyde3-phosphate <=> Glycerone-phosphate  (cytosol)
   Genes: byl:A4V09_03940

15. 3-phosphoglyceraldehyde dehydrogenase (rxn38113_c), EC 1.2.1.12, 1.2.1.59
   NAD + Phosphate + Glyceraldehyde3-phosphate <=> NADH + H+ + 1,3-Bisphospho-D-glycerate  (cytosol)
   Genes: rob:CK5_07080

16. 3-PGK (rxn38257_c), EC 2.7.2.3
   ATP + 3-Phosphoglycerate <=> ADP + 1,3-Bisphospho-D-glycerate  (cytosol)
   Genes: dsd:GD606_04755 or rob:CK5_07090

17. Aldose 1-epimerase (rxn34185_c), EC 5.1.3.3
   D-Glucose <=> beta-D-Glucose  (cytosol)
   Genes: rob:CK5_28940 or synp:Syn7502_02178

18. Glucokinase (rxn33404_c), EC 2.7.1.1, 2.7.1.2
   ATP + beta-D-Glucose <=> beta-D-Glucose 6-phosphate + ADP + H+  (cytosol)
   Genes: sbr:SY1_10090 or rum:CK1_20330 or myl:C3E77_01360

19. Glucose-6-Phosphate Isomerase (rxn34220_c), EC 5.1.3.15, 5.3.1.9
   D-glucose-6-phosphate <=> beta-D-Glucose 6-phosphate  (cytosol)
   Genes: vei:Veis_4222 or rum:CK1_11290

20. Glucose-6-Phosphate Isomerase (rxn33486_c), EC 5.3.1.9
   beta-D-Glucose 6-phosphate <=> D-fructose-6-phosphate  (cytosol)
   Genes: vei:Veis_4222 or rum:CK1_11290

21. Phosphoglucomutase (rxn33867_c), EC 5.4.2.2, 5.4.2.5
   Glucose-1-phosphate <=> D-glucose-6-phosphate  (cytosol)
   Genes: rto:RTO_29940 or scou:SCORR_v1c07590

22. ALCOHOL-DEHYDROG-RXN (rxn38034_c), EC 1.1.1.1, 1.1.1.71
   Ethanol + NAD <=> NADH + H+ + Acetaldehyde  (cytosol)
   Genes: bfr:BF1290 or blab:EYS05_02125

23. ALCD2y (rxn34194_c), EC 1.1.1.2, 1.1.1.71
   NADPH + H+ + Acetaldehyde <=> NADP + Ethanol  (cytosol)
   Genes: anr:Ana3638_08815

24. Aldehyde Dehydrogenase, Putative (Aldh) (rxn31362_c), EC 1.2.1.3, 1.2.1.5
   H2O + NAD + Acetaldehyde <=> NADH + Acetate + 2 H+  (cytosol)
   Genes: rum:CK1_37570